Vitamin B2 metabolism in Escherichia coli LT 68
Subsystem of AGORA2 Escherichia coli LT 68, a genome-scale metabolic model of Escherichia coli LT 68, version 2.01. It holds 14 reactions and 14 genes.

1. 3,4-Dihydroxy-2-butanone-4-phosphate synthase (DB4PS), EC 4.1.99.12
   D-ribulose 5-phosphate(2-) -> 3,4-dihydroxy-2-butanone 4-phosphate + Formate + H+  (cytosol)
   Genes: 670890.3.1939_6.peg

2. riboflavin synthase (RBFSa), EC 2.5.1.9
   4-(1-D-Ribitylamino)-5-aminouracil + 3,4-dihydroxy-2-butanone 4-phosphate -> 6,7-Dimethyl-8-(1-D-ribityl)lumazine + 2 H2O + phosphate  (cytosol)
   Genes: 670890.3.4398_8.peg

3. riboflavin synthase (RBFSb), EC 2.5.1.9
   2 6,7-Dimethyl-8-(1-D-ribityl)lumazine -> 4-(1-D-Ribitylamino)-5-aminouracil + Riboflavin  (cytosol)
   Genes: 670890.3.5433_10.peg

4. Riboflavin Kinase (RBFK), EC 2.7.1.26
   ATP + Riboflavin -> ADP + FMN + H+  (cytosol)
   Genes: 670890.3.3936_17_19.peg

5. FMN Adenylyltransferase (FMNAT), EC 2.7.7.2
   ATP + FMN + H+ -> FAD + Diphosphate  (cytosol)
   Genes: 670890.3.3936_17_19.peg

6. FMN reductase (FMNRx), EC 1.5.1.29
   FMN + H+ + NADH -> Reduced FMN + NAD+  (cytosol)
   Genes: ECLT68_0515

7. diaminohydroxyphosphoribosylaminopryrimidine deaminase (25drapp) (DHPPDA2), EC 3.5.4.26
   2,5-Diamino-6-(ribosylamino)-4-(3H)-pyrimidinone 5-phosphate + H2O + H+ -> 5-Amino-6-(5-phosphoribosylamino)uracil + Ammonium  (cytosol)
   Genes: 670890.3.4397_2_5.peg

8. 5-amino-6-(5-phosphoribosylamino)uracil reductase (APRAUR), EC 1.1.1.193
   5-Amino-6-(5-phosphoribosylamino)uracil + H+ + NADPH -> 5-Amino-6-(5-phosphoribitylamino)uracil + NADP+  (cytosol)
   Genes: 670890.3.4397_2_5.peg

9. pyrimidine phosphatase (PMDPHT), EC 3.1.3.-
   5-Amino-6-(5-phosphoribitylamino)uracil + H2O -> 4-(1-D-Ribitylamino)-5-aminouracil + phosphate  (cytosol)

10. Ferroxidase (FERO), EC 1.16.3.1
   4 Fe2+ + 4 H+ + O2 -> 4 Fe3+ + 2 H2O  (cytosol)
   Genes: ECLT68_3308

11. GTP cyclohydrolase II (GTPCII), EC 3.5.4.25
   GTP + 3 H2O -> 2,5-Diamino-6-hydroxy-4-(5-phosphoribosylamino)-pyrimidine + Formate + 2 H+ + Diphosphate  (cytosol)
   Genes: 670890.3.2887.peg

12. diaminohydroxyphosphoribosylaminopyrimidine deaminase (DHPPDA), EC 3.5.4.26
   2,5-Diamino-6-hydroxy-4-(5-phosphoribosylamino)-pyrimidine + H2O + H+ -> 5-Amino-6-(5-phosphoribosylamino)uracil + Ammonium  (cytosol)
   Genes: ECLT68_4560 and ECLT68_4560

13. GTP diphosphokinase (GTPDPK), EC 2.7.6.5
   ATP + GTP -> AMP + Guanosine 3-diphosphate 5-triphosphate + H+  (cytosol)
   Genes: ECLT68_2314 or ECLT68_1549

14. 5-Nucleotidase (dTMP) (NTD5_a), EC 3.1.3.35, 3.1.3.5, 3.1.3.89
   H2O + NMN -> phosphate + N-Ribosylnicotinamide  (cytosol)
   Genes: (ECLT68_4679 or ECLT68_4680) or ECLT68_4135

Genes: 670890.3.4397_2_5.peg, 670890.3.1939_6.peg, ECLT68_4560, ECLT68_3308, 670890.3.3936_17_19.peg, ECLT68_0515, 670890.3.2887.peg, ECLT68_2314, ECLT68_1549, ECLT68_4679, ECLT68_4680, ECLT68_4135, 670890.3.4398_8.peg, 670890.3.5433_10.peg